One subsystem of AGORA2 Salmonella enterica subsp enterica serovar Typhimurium str U288, a genome-scale metabolic model of Salmonella enterica subsp enterica serovar Typhimurium str U288, version 2.01: 443 reactions (part 1 of 2).

1. (S)-propane-1,2-diol diffusion extracellular to periplasm
   (S)-propane-1,2-diol [extracellular space] <-> (S)-propane-1,2-diol [periplasm]

2. S-Propane-1,2-diol facilitated transport, periplasmatic
   (S)-propane-1,2-diol [periplasm] <-> (S)-propane-1,2-diol [cytosol]

3. 1,5-Diaminopentane diffusion extracellular to periplasm
   1,5-Diaminopentane [extracellular space] <-> 1,5-Diaminopentane [periplasm]

4. Lysine/Cadaverine antiporter, periplasmatic
   1,5-Diaminopentane [cytosol] + H+ [periplasm] + L-lysine [periplasm] <-> 1,5-Diaminopentane [periplasm] + H+ [cytosol] + L-lysine [cytosol]

5. L-lysine reversible transport via proton symport, periplasmatic
   H+ [periplasm] + L-lysine [periplasm] <-> H+ [cytosol] + L-lysine [cytosol]

6. L-lysine transport out via proton antiport (cytoplasm to extracellular), periplasmatic
   H+ [periplasm] + L-lysine [cytosol] -> H+ [cytosol] + L-lysine [periplasm]

7. L-lysine diffusion extracellular to periplasm
   L-lysine [extracellular space] <-> L-lysine [periplasm]

8. 1,5-Diaminopentane (cadaverine) export, periplasmatic
   1,5-Diaminopentane [cytosol] -> 1,5-Diaminopentane [periplasm]

9. 2-Dehydro-3-deoxy-D-gluconate diffusion extracellular to periplasm
   2-Dehydro-3-deoxy-D-gluconate [extracellular space] <-> 2-Dehydro-3-deoxy-D-gluconate [periplasm]

10. 2-dehydro-3-deoxy-D-gluconate transport via proton symport, reversible, periplasmatic
   2-Dehydro-3-deoxy-D-gluconate [periplasm] + H+ [periplasm] <-> 2-Dehydro-3-deoxy-D-gluconate [cytosol] + H+ [cytosol]

11. 2-Demethylmenaquinone 8 diffusion extracellular to periplasm
   2-Demethylmenaquinone 8 [extracellular space] <-> 2-Demethylmenaquinone 8 [periplasm]

12. 2-Demethylmenaquinone 8 uptake via ABC transporter, periplasmatic
   2-Demethylmenaquinone 8 [periplasm] + ATP [cytosol] + H2O [cytosol] -> 2-Demethylmenaquinone 8 [cytosol] + ADP [cytosol] + H+ [cytosol] + phosphate [cytosol]

13. (3,4-dihydroxyphenyl)acetate diffusion extracellular to periplasm
   (3,4-dihydroxyphenyl)acetate [extracellular space] <-> (3,4-dihydroxyphenyl)acetate [periplasm]

14. (3,4-dihydroxyphenyl)acetate transport in via proton symport reversible, periplasmatic
   (3,4-dihydroxyphenyl)acetate [periplasm] + H+ [periplasm] <-> (3,4-dihydroxyphenyl)acetate [cytosol] + H+ [cytosol]

15. L-dopa diffusion extracellular to periplasm
   L-dopa [extracellular space] <-> L-dopa [periplasm]

16. L-Dopa/Dopamine antiport, periplasmatic
   L-dopa [periplasm] + Dopamine [cytosol] <-> L-dopa [cytosol] + Dopamine [periplasm]

17. Dopamine diffusion extracellular to periplasm
   Dopamine [extracellular space] <-> Dopamine [periplasm]

18. 3-Hydroxyphenylacetate diffusion extracellular to periplasm
   3-Hydroxyphenylacetate [extracellular space] <-> 3-Hydroxyphenylacetate [periplasm]

19. 3-Hydroxyphenylacetate transport in via proton symport reversible, periplasmatic
   3-Hydroxyphenylacetate [periplasm] + H+ [periplasm] <-> 3-Hydroxyphenylacetate [cytosol] + H+ [cytosol]

20. 4-Aminobutanoate diffusion extracellular to periplasm
   4-Aminobutanoate [extracellular space] <-> 4-Aminobutanoate [periplasm]

21. Transport of 4-Aminobutyrate  via Proton Symport, Reversible, periplasmatic
   4-Aminobutanoate [periplasm] + H+ [periplasm] <-> 4-Aminobutanoate [cytosol] + H+ [cytosol]

22. (4-hydroxyphenyl)acetaldehyde diffusion extracellular to periplasm
   (4-hydroxyphenyl)acetaldehyde [extracellular space] <-> (4-hydroxyphenyl)acetaldehyde [periplasm]

23. (4-hydroxyphenyl)acetaldehyde transport in via proton symport reversible, periplasmatic
   (4-hydroxyphenyl)acetaldehyde [periplasm] + H+ [periplasm] <-> (4-hydroxyphenyl)acetaldehyde [cytosol] + H+ [cytosol]

24. 5-aminosalicylic acid (Mesalamine) diffusion extracellular to periplasm
   5-Aminosalicylic Acid (Mesalamine) [extracellular space] <-> 5-Aminosalicylic Acid (Mesalamine) [periplasm]

25. 5-aminosalicylic acid permease, periplasmatic
   5-Aminosalicylic Acid (Mesalamine) [periplasm] <-> 5-Aminosalicylic Acid (Mesalamine) [cytosol]

26. 5-Fluorouracil diffusion extracellular to periplasm
   5-Fluorouracil [extracellular space] <-> 5-Fluorouracil [periplasm]

27. 5-Fluorouracil transport via Faciliated Diffusion, periplasmatic
   5-Fluorouracil [periplasm] <-> 5-Fluorouracil [cytosol]

28. 5-Methylthioadenosine diffusion extracellular to periplasm
   5-Methylthioadenosine [extracellular space] <-> 5-Methylthioadenosine [periplasm]

29. Transport of 5-S-Methyl-5-Thioadenosine, periplasmatic
   5-Methylthioadenosine [periplasm] <-> 5-Methylthioadenosine [cytosol]

30. 7-Aminoclonazepam diffusion extracellular to periplasm
   7-Aminoclonazepam [extracellular space] <-> 7-Aminoclonazepam [periplasm]

31. N-Acetyl-5-Aminosalicylic Acid permease, periplasmatic
   N-Acetyl-5-Aminosalicylic Acid [cytosol] <-> N-Acetyl-5-Aminosalicylic Acid [periplasm]

32. N-Acetyl-5-Aminosalicylic Acid diffusion extracellular to periplasm
   N-Acetyl-5-Aminosalicylic Acid [extracellular space] <-> N-Acetyl-5-Aminosalicylic Acid [periplasm]

33. acetaldehyde diffusion extracellular to periplasm
   Acetaldehyde [extracellular space] <-> Acetaldehyde [periplasm]

34. Acetaldehyde Reversible Transport, periplasmatic
   Acetaldehyde [periplasm] <-> Acetaldehyde [cytosol]

35. N-acetyl-D-glucosamine diffusion extracellular to periplasm
   N-acetyl-D-glucosamine [extracellular space] <-> N-acetyl-D-glucosamine [periplasm]

36. N-acetylglucosamine transport via proton symport irreversible, periplasmatic
   N-acetyl-D-glucosamine [periplasm] + H+ [periplasm] -> N-acetyl-D-glucosamine [cytosol] + H+ [cytosol]

37. N-Acetyl-D-glucosamine transport via PEP:Pyr PTS, periplasmatic
   N-acetyl-D-glucosamine [periplasm] + Phosphoenolpyruvate [cytosol] -> N-acetyl-D-glucosamine 6-phosphate(2-) [cytosol] + Pyruvate [cytosol]

38. Transport of Pyruvate Reversible via Proton Symport, periplasmatic
   H+ [periplasm] + Pyruvate [periplasm] <-> H+ [cytosol] + Pyruvate [cytosol]

39. N-Acetylisoniazid permease, periplasmatic
   N-Acetylisoniazid [cytosol] <-> N-Acetylisoniazid [periplasm]

40. N-Acetylisoniazid diffusion extracellular to periplasm
   N-Acetylisoniazid [extracellular space] <-> N-Acetylisoniazid [periplasm]

41. N-acetylneuraminate diffusion extracellular to periplasm
   N-acetylneuraminate [extracellular space] <-> N-acetylneuraminate [periplasm]

42. N-acetylneuraminic acid uptake via ABC transporter, periplasmatic
   N-acetylneuraminate [periplasm] + ATP [cytosol] + H2O [cytosol] -> N-acetylneuraminate [cytosol] + ADP [cytosol] + H+ [cytosol] + phosphate [cytosol]

43. acetate diffusion extracellular to periplasm
   Acetate [extracellular space] <-> Acetate [periplasm]

44. acetate transporter, periplasmatic
   Acetate [periplasm] <-> Acetate [cytosol]

45. Adenosine diffusion extracellular to periplasm
   Adenosine [extracellular space] <-> Adenosine [periplasm]

46. Adenosine Transport Cnt3, periplasmatic
   Adenosine [periplasm] + H+ [periplasm] <-> Adenosine [cytosol] + H+ [cytosol]

47. Adenosylcobalamin diffusion extracellular to periplasm
   Adenosylcobalamin [extracellular space] <-> Adenosylcobalamin [periplasm]

48. Adenosylcobalamin transport via ABC system, periplasmatic
   Adenosylcobalamin [periplasm] + ATP [cytosol] + H2O [cytosol] -> Adenosylcobalamin [cytosol] + ADP [cytosol] + H+ [cytosol] + phosphate [cytosol]

49. Release of B12 by SIMPle Diffusion, periplasmatic
   Adenosylcobalamin [cytosol] -> Adenosylcobalamin [periplasm]

50. 2-Oxoglutarate diffusion extracellular to periplasm
   2-Oxoglutarate [extracellular space] <-> 2-Oxoglutarate [periplasm]

51. 2-oxoglutarate reversible transport via symport, periplasmatic
   2-Oxoglutarate [periplasm] + H+ [periplasm] <-> 2-Oxoglutarate [cytosol] + H+ [cytosol]

52. L-alanyl-L-aspartate diffusion extracellular to periplasm
   L-alanyl-L-aspartate [extracellular space] <-> L-alanyl-L-aspartate [periplasm]

53. L-alanyl-L-aspartate transport via ABC system, periplasmatic
   L-alanyl-L-aspartate [periplasm] + ATP [cytosol] + H2O [cytosol] -> ADP [cytosol] + L-alanyl-L-aspartate [cytosol] + H+ [cytosol] + phosphate [cytosol]

54. L-alanyl-L-glutamine diffusion extracellular to periplasm
   L-alanyl-L-glutamine [extracellular space] <-> L-alanyl-L-glutamine [periplasm]

55. L-alanyl-L-glutamine transport via ABC system, periplasmatic
   L-alanyl-L-glutamine [periplasm] + ATP [cytosol] + H2O [cytosol] -> ADP [cytosol] + L-alanyl-L-glutamine [cytosol] + H+ [cytosol] + phosphate [cytosol]

56. L-alanyl-L-glutamate diffusion extracellular to periplasm
   L-alanyl-L-glutamate [extracellular space] <-> L-alanyl-L-glutamate [periplasm]

57. L-alanyl-L-glutamate transport via ABC system, periplasmatic
   L-alanyl-L-glutamate [periplasm] + ATP [cytosol] + H2O [cytosol] -> ADP [cytosol] + L-alanyl-L-glutamate [cytosol] + H+ [cytosol] + phosphate [cytosol]

58. L-alanylglycine diffusion extracellular to periplasm
   L-alanylglycine [extracellular space] <-> L-alanylglycine [periplasm]

59. L-alanylglycine transport via ABC system, periplasmatic
   L-alanylglycine [periplasm] + ATP [cytosol] + H2O [cytosol] -> ADP [cytosol] + L-alanylglycine [cytosol] + H+ [cytosol] + phosphate [cytosol]

60. L-alanyl-L-histidine diffusion extracellular to periplasm
   L-alanyl-L-histidine [extracellular space] <-> L-alanyl-L-histidine [periplasm]

61. L-alanyl-L-histidine transport via ABC system, periplasmatic
   L-alanyl-L-histidine [periplasm] + ATP [cytosol] + H2O [cytosol] -> ADP [cytosol] + L-alanyl-L-histidine [cytosol] + H+ [cytosol] + phosphate [cytosol]

62. L-alanyl-L-leucine diffusion extracellular to periplasm
   L-alanyl-L-leucine [extracellular space] <-> L-alanyl-L-leucine [periplasm]

63. L-alanyl-L-leucine transport via ABC system, periplasmatic
   L-alanyl-L-leucine [periplasm] + ATP [cytosol] + H2O [cytosol] -> ADP [cytosol] + L-alanyl-L-leucine [cytosol] + H+ [cytosol] + phosphate [cytosol]

64. L-alanyl-L-threonine diffusion extracellular to periplasm
   L-alanyl-L-threonine [extracellular space] <-> L-alanyl-L-threonine [periplasm]

65. L-alanyl-L-threonine transport via ABC system, periplasmatic
   L-alanyl-L-threonine [periplasm] + ATP [cytosol] + H2O [cytosol] -> ADP [cytosol] + L-alanyl-L-threonine [cytosol] + H+ [cytosol] + phosphate [cytosol]

66. D-alanine diffusion extracellular to periplasm
   D-alanine [extracellular space] <-> D-alanine [periplasm]

67. D-Alanine Transport via Proton Symport, periplasmatic
   D-alanine [periplasm] + H+ [periplasm] <-> D-alanine [cytosol] + H+ [cytosol]

68. L-alanine diffusion extracellular to periplasm
   L-alanine [extracellular space] <-> L-alanine [periplasm]

69. Transport of Alanine via Pat4, periplasmatic
   L-alanine [periplasm] <-> L-alanine [cytosol]

70. L-alanine transport in via proton symport, periplasmatic
   L-alanine [periplasm] + H+ [periplasm] -> L-alanine [cytosol] + H+ [cytosol]

71. Allantoin diffusion extracellular to periplasm
   Allantoin [extracellular space] <-> Allantoin [periplasm]

72. Allatoin transport in via proton symport, periplasmatic
   Allantoin [periplasm] + H+ [periplasm] <-> Allantoin [cytosol] + H+ [cytosol]

73. 7-Amino Nitrozepam diffusion extracellular to periplasm
   7-Amino Nitrozepam [extracellular space] <-> 7-Amino Nitrozepam [periplasm]

74. Arabinotriose diffusion extracellular to periplasm
   Arabinotriose [extracellular space] <-> Arabinotriose [periplasm]

75. L-arabinose diffusion extracellular to periplasm
   L-arabinose [extracellular space] <-> L-arabinose [periplasm]

76. L-arabinose transport via ABC system, periplasmatic, EC 3.6.3.17
   L-arabinose [periplasm] + ATP [cytosol] + H2O [cytosol] -> ADP [cytosol] + L-arabinose [cytosol] + H+ [cytosol] + phosphate [cytosol]

77. Arbutin diffusion extracellular to periplasm
   Arbutin [extracellular space] <-> Arbutin [periplasm]

78. arbutin transport via PEP:Pyr PTS, periplasmatic
   Arbutin [periplasm] + Phosphoenolpyruvate [cytosol] -> Arbutin 6-phosphate [cytosol] + Pyruvate [cytosol]

79. L-arginine diffusion extracellular to periplasm
   L-arginine [extracellular space] <-> L-arginine [periplasm]

80. Y+Lat2 Utilized Transport, periplasmatic
   L-arginine [periplasm] + Ornithine [cytosol] <-> L-arginine [cytosol] + Ornithine [periplasm]

81. ornithine transport via ABC system, periplasmatic, EC 3.6.3.21
   ATP [cytosol] + H2O [cytosol] + Ornithine [periplasm] -> ADP [cytosol] + H+ [cytosol] + Ornithine [cytosol] + phosphate [cytosol]

82. orntithine reversible transport in via proton symport, periplasmatic
   H+ [periplasm] + Ornithine [periplasm] <-> H+ [cytosol] + Ornithine [cytosol]

83. putrescine/ornithine antiporter, periplasmatic
   Ornithine [cytosol] + Putrescine [periplasm] <-> Ornithine [periplasm] + Putrescine [cytosol]

84. Ornithine diffusion extracellular to periplasm
   Ornithine [extracellular space] <-> Ornithine [periplasm]

85. L-aspartate diffusion extracellular to periplasm
   L-aspartate [extracellular space] <-> L-aspartate [periplasm]

86. L-aspartate transport via ABC system, periplasmatic, EC 3.6.3.21
   L-aspartate [periplasm] + ATP [cytosol] + H2O [cytosol] -> ADP [cytosol] + L-aspartate [cytosol] + H+ [cytosol] + phosphate [cytosol]

87. Aspartate transport via proton symport (2 H) irreversible, periplasmatic
   L-aspartate [periplasm] + 2 H+ [periplasm] -> L-aspartate [cytosol] + 2 H+ [cytosol]

88. L-asparate transport via proton symport (3 H), periplasmatic
   L-aspartate [periplasm] + 3 H+ [periplasm] -> L-aspartate [cytosol] + 3 H+ [cytosol]

89. (R)-3-hydroxybutyrate diffusion extracellular to periplasm
   (R)-3-hydroxybutyrate [extracellular space] <-> (R)-3-hydroxybutyrate [periplasm]

90. Transport of (R)-3-hydroxybutanoate [extraorganism-cytosol](passive), periplasmatic
   (R)-3-hydroxybutyrate [periplasm] <-> (R)-3-hydroxybutyrate [cytosol]

91. Benzamide transport via proton symport, periplasm
   Benzamide [periplasm] + H+ [periplasm] <-> Benzamide [cytosol] + H+ [cytosol]

92. beta-glucuronidase reaction product export Benzoate, periplasmatic
   benzoate [cytosol] -> benzoate [periplasm]

93. benzoate diffusion extracellular to periplasm
   benzoate [extracellular space] <-> benzoate [periplasm]

94. chenodeoxycholate diffusion extracellular to periplasm
   chenodeoxycholate [extracellular space] <-> chenodeoxycholate [periplasm]

95. calcium(2+) diffusion extracellular to periplasm, EC 3.6.3.8
   calcium(2+) [extracellular space] <-> calcium(2+) [periplasm]

96. Calcium transport via proton antiport, irreversible, periplasmatic
   calcium(2+) [periplasm] + H+ [cytosol] -> calcium(2+) [cytosol] + H+ [periplasm]

97. Cob(I)alamin diffusion extracellular to periplasm
   Cob(I)alamin [extracellular space] <-> Cob(I)alamin [periplasm]

98. Cob(1)alamin transport via ABC system, periplasmatic, EC 3.6.3.33
   ATP [cytosol] + Cob(I)alamin [periplasm] + H2O [cytosol] -> ADP [cytosol] + Cob(I)alamin [cytosol] + H+ [cytosol] + phosphate [cytosol]

99. Cobalamin secretion, periplasmatic
   Cob(I)alamin [cytosol] -> Cob(I)alamin [periplasm]

100. Cob(II)alamin diffusion extracellular to periplasm
   Cob(II)alamin [extracellular space] <-> Cob(II)alamin [periplasm]

101. Cob(II)alamin transport via ABC system, periplasmatic
   ATP [cytosol] + Cob(II)alamin [periplasm] + H2O [cytosol] -> ADP [cytosol] + Cob(II)alamin [cytosol] + H+ [cytosol] + phosphate [cytosol]

102. cadmium transport out via ABC system, periplasmatic
   ATP [cytosol] + Cadmium [cytosol] + H2O [cytosol] -> ADP [cytosol] + Cadmium [periplasm] + H+ [cytosol] + phosphate [cytosol]

103. Cadmium diffusion extracellular to periplasm
   Cadmium [extracellular space] <-> Cadmium [periplasm]

104. L-cysteinylglycine diffusion extracellular to periplasm
   L-cysteinylglycine [extracellular space] <-> L-cysteinylglycine [periplasm]

105. L-cysteinylglycine transport via ABC system, periplasmatic
   ATP [cytosol] + L-cysteinylglycine [periplasm] + H2O [cytosol] -> ADP [cytosol] + L-cysteinylglycine [cytosol] + H+ [cytosol] + phosphate [cytosol]

106. Chloramphenicol diffusion extracellular to periplasm
   Chloramphenicol [extracellular space] <-> Chloramphenicol [periplasm]

107. Cholate diffusion extracellular to periplasm
   Cholate [extracellular space] <-> Cholate [periplasm]

108. Citrate diffusion extracellular to periplasm
   Citrate [extracellular space] <-> Citrate [periplasm]

109. citrate transport in via proton symport, periplasmatic
   Citrate [periplasm] + H+ [periplasm] -> Citrate [cytosol] + H+ [cytosol]

110. Citrate transport via succinate antiport, periplasmatic
   Citrate [periplasm] + Succinate [cytosol] <-> Citrate [cytosol] + Succinate [periplasm]

111. succinate transport via proton symport (2 H), periplasmatic
   2 H+ [periplasm] + Succinate [periplasm] -> 2 H+ [cytosol] + Succinate [cytosol]

112. Succinate transport via diffusion, periplasmatic
   Succinate [cytosol] <-> Succinate [periplasm]

113. Succintate transport via proton symport (3 H), periplasmatic
   3 H+ [periplasm] + Succinate [periplasm] -> 3 H+ [cytosol] + Succinate [cytosol]

114. Succinate diffusion extracellular to periplasm
   Succinate [extracellular space] <-> Succinate [periplasm]

115. Chloride diffusion extracellular to periplasm
   Chloride [extracellular space] <-> Chloride [periplasm]

116. Major Facilitator(MFS) TCDB:2.A.1.14.6, periplasmatic
   Chloride [periplasm] <-> Chloride [cytosol]

117. carbon dioxide diffusion extracellular to periplasm
   CO2 [extracellular space] <-> CO2 [periplasm]

118. CO2 Transporter via Diffusion, periplasmatic
   CO2 [periplasm] <-> CO2 [cytosol]

119. Co2+ diffusion extracellular to periplasm
   Co2+ [extracellular space] <-> Co2+ [periplasm]

120. cobalt transport in/out via permease (no H+), periplasmatic
   Co2+ [cytosol] <-> Co2+ [periplasm]

121. L-Carnitine diffusion extracellular to periplasm
   L-Carnitine [extracellular space] <-> L-Carnitine [periplasm]

122. Carnitine/butyrobetaine antiporter, periplasmatic
   L-Carnitine [periplasm] + gamma-butyrobetaine [cytosol] <-> L-Carnitine [cytosol] + gamma-butyrobetaine [periplasm]

123. gamma-butyrobetaine diffusion extracellular to periplasm
   gamma-butyrobetaine [extracellular space] <-> gamma-butyrobetaine [periplasm]

124. cytosine diffusion extracellular to periplasm
   cytosine [extracellular space] <-> cytosine [periplasm]

125. cytosine transport in via proton symport, periplasmatic
   cytosine [periplasm] + H+ [periplasm] -> cytosine [cytosol] + H+ [cytosol]

126. crotonobetaine diffusion extracellular to periplasm
   crotonobetaine [extracellular space] <-> crotonobetaine [periplasm]

127. Crotonobetaine transport, periplasmatic
   crotonobetaine [cytosol] -> crotonobetaine [periplasm]

128. Cu2+ diffusion extracellular to periplasm
   Cu2+ [extracellular space] <-> Cu2+ [periplasm]

129. Copper transport via ABC system, periplasmatic
   ATP [cytosol] + Cu2+ [periplasm] + H2O [cytosol] -> ADP [cytosol] + Cu2+ [cytosol] + H+ [cytosol] + phosphate [cytosol]

130. Copper export via ATPase, periplasmatic
   ATP [cytosol] + Cu2+ [cytosol] + H2O [cytosol] -> ADP [cytosol] + Cu2+ [periplasm] + H+ [cytosol] + phosphate [cytosol]

131. L-cysteine diffusion extracellular to periplasm
   L-cysteine [extracellular space] <-> L-cysteine [periplasm]

132. L-cysteine reversible transport via proton symport, periplasmatic
   L-cysteine [periplasm] + H+ [periplasm] <-> L-cysteine [cytosol] + H+ [cytosol]

133. Cytidine diffusion extracellular to periplasm
   Cytidine [extracellular space] <-> Cytidine [periplasm]

134. Cytidine Transport in via Proton Symport, Reversible, periplasmatic
   Cytidine [periplasm] + H+ [periplasm] <-> Cytidine [cytosol] + H+ [cytosol]

135. Clonazepam diffusion extracellular to periplasm
   Clonazepam [extracellular space] <-> Clonazepam [periplasm]

136. 2-deoxyadenosine diffusion extracellular to periplasm
   2-deoxyadenosine [extracellular space] <-> 2-deoxyadenosine [periplasm]

137. deoxyadenosine transport in via proton symport reversible, periplasmatic
   2-deoxyadenosine [periplasm] + H+ [periplasm] <-> 2-deoxyadenosine [cytosol] + H+ [cytosol]

138. deoxycholic acid diffusion extracellular to periplasm
   deoxycholic acid [extracellular space] <-> deoxycholic acid [periplasm]

139. Deoxycytidine diffusion extracellular to periplasm
   Deoxycytidine [extracellular space] <-> Deoxycytidine [periplasm]

140. deoxycytidine transport in via proton symport reversible, periplasmatic
   Deoxycytidine [periplasm] + H+ [periplasm] <-> Deoxycytidine [cytosol] + H+ [cytosol]

141. Gemcitabine diffusion extracellular to periplasm
   Gemcitabine [extracellular space] <-> Gemcitabine [periplasm]

142. Cytidine Deaminase (Gemcitabine), periplasmatic
   Gemcitabine + H2O + H+ -> 2,2-Difluorodeoxyuridine + Ammonium  (periplasm)

143. 2,2-Difluorodeoxyuridine diffusion extracellular to periplasm
   2,2-Difluorodeoxyuridine [extracellular space] <-> 2,2-Difluorodeoxyuridine [periplasm]

144. glycochenodeoxycholate diffusion extracellular to periplasm
   glycochenodeoxycholate [extracellular space] <-> glycochenodeoxycholate [periplasm]

145. Deoxyguanosine diffusion extracellular to periplasm
   Deoxyguanosine [extracellular space] <-> Deoxyguanosine [periplasm]

146. deoxyguanosine transport in via proton symport, periplasmatic
   Deoxyguanosine [periplasm] + H+ [periplasm] -> Deoxyguanosine [cytosol] + H+ [cytosol]

147. Deoxyinosine diffusion extracellular to periplasm
   Deoxyinosine [extracellular space] <-> Deoxyinosine [periplasm]

148. deoxyinosine transport in via proton symport, periplasmatic
   Deoxyinosine [periplasm] + H+ [periplasm] -> Deoxyinosine [cytosol] + H+ [cytosol]

149. Dimethyl sulfoxide diffusion extracellular to periplasm
   Dimethyl sulfoxide [extracellular space] <-> Dimethyl sulfoxide [periplasm]

150. Dimethyl sulfide diffusion extracellular to periplasm
   Dimethyl sulfide [extracellular space] <-> Dimethyl sulfide [periplasm]

151. 2-deoxy-D-ribose diffusion extracellular to periplasm
   2-deoxy-D-ribose [extracellular space] <-> 2-deoxy-D-ribose [periplasm]

152. Deoxyribose transport via ABC system, periplasmatic
   ATP [cytosol] + 2-deoxy-D-ribose [periplasm] + H2O [cytosol] -> ADP [cytosol] + 2-deoxy-D-ribose [cytosol] + H+ [cytosol] + phosphate [cytosol]

153. Deoxyuridine diffusion extracellular to periplasm
   Deoxyuridine [extracellular space] <-> Deoxyuridine [periplasm]

154. deoxyuridine transport in via proton symport, periplasmatic
   Deoxyuridine [periplasm] + H+ [periplasm] -> Deoxyuridine [cytosol] + H+ [cytosol]

155. etha[c] diffusion extracellular to periplasm
   Ethanolamine [extracellular space] <-> Ethanolamine [periplasm]

156. Ethanolamine transport in via proton symport, periplasmatic
   Ethanolamine [periplasm] + H+ [periplasm] -> Ethanolamine [cytosol] + H+ [cytosol]

157. ethanol diffusion extracellular to periplasm
   Ethanol [extracellular space] <-> Ethanol [periplasm]

158. ethanol reversible transport via proton symport, periplasmatic
   Ethanol [periplasm] + H+ [periplasm] <-> Ethanol [cytosol] + H+ [cytosol]

159. 5-Fluorocytosine diffusion extracellular to periplasm
   5-Fluorocytosine [extracellular space] <-> 5-Fluorocytosine [periplasm]

160. 5-fluorocytosine transport via Faciliated Diffusion, periplasmatic
   5-Fluorocytosine [periplasm] <-> 5-Fluorocytosine [cytosol]

161. Fe2+ diffusion extracellular to periplasm
   Fe2+ [extracellular space] <-> Fe2+ [periplasm]

162. iron (II) transport via ABC system, periplasmatic
   ATP [cytosol] + Fe2+ [periplasm] + H2O [cytosol] -> ADP [cytosol] + Fe2+ [cytosol] + H+ [cytosol] + phosphate [cytosol]

163. Fe3+ diffusion extracellular to periplasm
   Fe3+ [extracellular space] <-> Fe3+ [periplasm]

164. iron (III) transport via ABC system, periplasmatic, EC 3.6.3.30
   ATP [cytosol] + Fe3+ [periplasm] + H2O [cytosol] -> ADP [cytosol] + Fe3+ [cytosol] + H+ [cytosol] + phosphate [cytosol]

165. Ferrichrome diffusion extracellular to periplasm
   Ferrichrome [extracellular space] <-> Ferrichrome [periplasm]

166. Ferrichrome transport via ABC module, periplasmatic, EC 3.6.3.34
   ATP [cytosol] + Ferrichrome [periplasm] + H2O [cytosol] -> ADP [cytosol] + Ferrichrome [cytosol] + H+ [cytosol] + phosphate [cytosol]

167. Formate diffusion extracellular to periplasm
   Formate [extracellular space] <-> Formate [periplasm]

168. formate transport in via proton symport, periplasmatic
   Formate [periplasm] + H+ [periplasm] <-> Formate [cytosol] + H+ [cytosol]

169. D-Fructose diffusion extracellular to periplasm
   D-Fructose [extracellular space] <-> D-Fructose [periplasm]

170. D-fructose transport via PEP:Pyr PTS, periplasmatic
   D-Fructose [periplasm] + Phosphoenolpyruvate [cytosol] -> D-Fructose 1-phosphate [cytosol] + Pyruvate [cytosol]

171. L-Fucose 1-phosphate diffusion extracellular to periplasm
   L-Fucose 1-phosphate [extracellular space] <-> L-Fucose 1-phosphate [periplasm]

172. Fucose 1-phosphate transport via phosphate antiport, periplasmatic
   L-Fucose 1-phosphate [periplasm] + 2 phosphate [cytosol] <-> L-Fucose 1-phosphate [cytosol] + 2 phosphate [periplasm]

173. L-fucose diffusion extracellular to periplasm
   L-fucose [extracellular space] <-> L-fucose [periplasm]

174. L-fucose transport via proton symport (2 per proton), periplasmatic
   2 L-fucose [periplasm] + H+ [periplasm] <-> 2 L-fucose [cytosol] + H+ [cytosol]

175. Fumarate diffusion extracellular to periplasm
   Fumarate [extracellular space] <-> Fumarate [periplasm]

176. Fumarate transport via proton symport (2 H), periplasmatic
   Fumarate [periplasm] + 2 H+ [periplasm] -> Fumarate [cytosol] + 2 H+ [cytosol]

177. fumarate reversible transport via symport, periplasmatic
   Fumarate [periplasm] + H+ [periplasm] <-> Fumarate [cytosol] + H+ [cytosol]

178. D-Glucose 6-phosphate diffusion extracellular to periplasm
   D-Glucose 6-phosphate [extracellular space] <-> D-Glucose 6-phosphate [periplasm]

179. Glucose-6-phosphate transport via phosphate antiport, periplasmatic
   D-Glucose 6-phosphate [periplasm] + 2 phosphate [cytosol] -> D-Glucose 6-phosphate [cytosol] + 2 phosphate [periplasm]

180. D-Galactonate diffusion extracellular to periplasm
   D-Galactonate [extracellular space] <-> D-Galactonate [periplasm]

181. D-galactonate transport via proton symport, reversible, periplasmatic
   D-Galactonate [periplasm] + H+ [periplasm] <-> D-Galactonate [cytosol] + H+ [cytosol]

182. D-Galactarate diffusion extracellular to periplasm
   D-Galactarate [extracellular space] <-> D-Galactarate [periplasm]

183. galactarate transport in via proton symport, periplasmatic
   D-Galactarate [periplasm] + H+ [periplasm] <-> D-Galactarate [cytosol] + H+ [cytosol]

184. galactitol diffusion extracellular to periplasm
   galactitol [extracellular space] <-> galactitol [periplasm]

185. Galactitol transport via PEP:Pyr PTS, periplasmatic
   galactitol [periplasm] + Phosphoenolpyruvate [cytosol] -> Galactitol 1-phosphate [cytosol] + Pyruvate [cytosol]

186. galacturonate transport in via proton symport, periplasmatic
   D-Galacturonate [cytosol] + H+ [cytosol] <-> D-Galacturonate [periplasm] + H+ [periplasm]

187. D-Galacturonate diffusion extracellular to periplasm
   D-Galacturonate [extracellular space] <-> D-Galacturonate [periplasm]

188. D-Galactose diffusion extracellular to periplasm
   D-Galactose [extracellular space] <-> D-Galactose [periplasm]

189. D-galactose transport via ABC system, periplasmatic, EC 3.6.3.17
   ATP [cytosol] + D-Galactose [periplasm] + H2O [cytosol] -> ADP [cytosol] + D-Galactose [cytosol] + H+ [cytosol] + phosphate [cytosol]

190. D-Galactose Transport via Proton Symport, periplasmatic
   D-Galactose [periplasm] + 2 H+ [periplasm] <-> D-Galactose [cytosol] + 2 H+ [cytosol]

191. D-Glucosamine diffusion extracellular to periplasm
   D-Glucosamine [extracellular space] <-> D-Glucosamine [periplasm]

192. D-glucosamine transport via PEP:Pyr PTS, periplasmatic
   D-Glucosamine [periplasm] + Phosphoenolpyruvate [cytosol] -> D-Glucosamine 6-phosphate [cytosol] + Pyruvate [cytosol]

193. glucosamine transport (proton symport), periplasmatic
   D-Glucosamine [periplasm] + H+ [periplasm] <-> D-Glucosamine [cytosol] + H+ [cytosol]

194. gamma-butyrobetaine transport, periplasmatic
   gamma-butyrobetaine [cytosol] -> gamma-butyrobetaine [periplasm]

195. glycolaldehyde diffusion extracellular to periplasm
   glycolaldehyde [extracellular space] <-> glycolaldehyde [periplasm]

196. Glycoaldehydye reversible transport, periplasmatic
   glycolaldehyde [periplasm] <-> glycolaldehyde [cytosol]

197. Glycocholate diffusion extracellular to periplasm
   glycocholate [extracellular space] <-> glycocholate [periplasm]

198. D-gluconate diffusion extracellular to periplasm
   D-gluconate [extracellular space] <-> D-gluconate [periplasm]

199. D-gluconate transport via proton symport, reversible, periplasmatic
   D-gluconate [periplasm] + H+ [periplasm] <-> D-gluconate [cytosol] + H+ [cytosol]

200. D-glucarate(2-) diffusion extracellular to periplasm
   D-glucarate(2-) [extracellular space] <-> D-glucarate(2-) [periplasm]

201. glucarate transport in via proton symport, periplasmatic
   D-glucarate(2-) [periplasm] + H+ [periplasm] <-> D-glucarate(2-) [cytosol] + H+ [cytosol]

202. D-glucuronate diffusion extracellular to periplasm
   D-glucuronate [extracellular space] <-> D-glucuronate [periplasm]

203. glucuronate transport in via proton symport, periplasmatic
   D-glucuronate [periplasm] + H+ [periplasm] <-> D-glucuronate [cytosol] + H+ [cytosol]

204. D-glucose diffusion extracellular to periplasm
   D-glucose [extracellular space] <-> D-glucose [periplasm]

205. D-glucose transport via ABC system, periplasmatic, EC 3.6.3.17
   ATP [cytosol] + D-glucose [periplasm] + H2O [cytosol] -> ADP [cytosol] + D-glucose [cytosol] + H+ [cytosol] + phosphate [cytosol]

206. D-glucose transport via PEP:Pyr PTS, periplasmatic
   D-glucose [periplasm] + Phosphoenolpyruvate [cytosol] -> D-Glucose 6-phosphate [cytosol] + Pyruvate [cytosol]

207. D-glucose transport in via proton symport, periplasmatic
   D-glucose [periplasm] + H+ [periplasm] -> D-glucose [cytosol] + H+ [cytosol]

208. L-glutamine diffusion extracellular to periplasm
   L-glutamine [extracellular space] <-> L-glutamine [periplasm]

209. L-glutamine transport via ABC system, periplasmatic, EC 3.6.3.21
   ATP [cytosol] + L-glutamine [periplasm] + H2O [cytosol] -> ADP [cytosol] + L-glutamine [cytosol] + H+ [cytosol] + phosphate [cytosol]

210. L-glutamate diffusion extracellular to periplasm
   L-glutamate [extracellular space] <-> L-glutamate [periplasm]

211. L-glutamate transport via ABC system, periplasmatic, EC 3.6.3.21
   ATP [cytosol] + L-glutamate [periplasm] + H2O [cytosol] -> ADP [cytosol] + L-glutamate [cytosol] + H+ [cytosol] + phosphate [cytosol]

212. L-glutamate transport via proton symport, reversible, periplasmatic
   L-glutamate [periplasm] + H+ [periplasm] <-> L-glutamate [cytosol] + H+ [cytosol]

213. Major Facilitator (Mfs) Tcdb:2.A.18.6.3, periplasmatic
   L-glutamate [periplasm] + Sodium [periplasm] -> L-glutamate [cytosol] + Sodium [cytosol]

214. Glycyl-L-asparagine diffusion extracellular to periplasm
   Glycyl-L-asparagine [extracellular space] <-> Glycyl-L-asparagine [periplasm]

215. Glycyl-L-asparagine transport via ABC system, periplasmatic
   ATP [cytosol] + Glycyl-L-asparagine [periplasm] + H2O [cytosol] -> ADP [cytosol] + Glycyl-L-asparagine [cytosol] + H+ [cytosol] + phosphate [cytosol]

216. Glycyl-L-aspartate diffusion extracellular to periplasm
   Glycyl-L-aspartate [extracellular space] <-> Glycyl-L-aspartate [periplasm]

217. Glycyl-L-aspartate transport via ABC system, periplasmatic
   ATP [cytosol] + Glycyl-L-aspartate [periplasm] + H2O [cytosol] -> ADP [cytosol] + Glycyl-L-aspartate [cytosol] + H+ [cytosol] + phosphate [cytosol]

218. glycine betaine diffusion extracellular to periplasm
   glycine betaine [extracellular space] <-> glycine betaine [periplasm]

219. Glycine betaine transport via ABC system, periplasmatic
   ATP [cytosol] + glycine betaine [periplasm] + H2O [cytosol] -> ADP [cytosol] + glycine betaine [cytosol] + H+ [cytosol] + phosphate [cytosol]

Subsystem: Transport, periplasmatic